2026092.4 (emmamglass/bacterialvaginosis_interactions): Sphingolipid metabolism
Organism: Bifidobacteriaceae bacterium GH005
4 reactions and 1 gene.
The model file names no subsystems; reactions are grouped by the subsystem or pathway that their identifiers have in BiGG, VMH, KEGG or MetaCyc, so a group may be only a fragment of its pathway.
Gene identifiers with a prefix, such as vir:X953_15095, appear to be sequence matches in KEGG and can belong to other species.

reaction | equation | compartment | EC | gene rule | PMID
rxn06798_c: Sulfatide sulfohydrolase | Sulfatide + H2O <-> Cerebroside + Sulfate + H+ | cytosol | 3.1.6.1, 3.1.6.8 | vir:X953_15095 | -
rxn02133_c: ATP:sphinganine 1-phosphotransferase | Sphinganine + ATP <-> Sphinganine 1-phosphate + ADP + H+ | cytosol | 2.7.1.91 | - | -
rxn00948_c: Palmitoyl-CoA:L-serine C-palmitoyltransferase (decarboxylating) | L-Serine + H+ + Palmitoyl-CoA <-> 3-Dehydrosphinganine + CoA + CO2 | cytosol | 2.3.1.50 | - | -
rxn02134_c: Sphinganine:NADP+ 3-oxidoreductase | NADP + Sphinganine <-> NADPH + H+ + 3-Dehydrosphinganine | cytosol | 1.1.1.102 | - | -